One subsystem of AGORA2 Lactobacillus casei ATCC 334, a genome-scale metabolic model of Lactobacillus casei ATCC 334, version 2.01: 8 reactions and 8 genes.
Reactions are grouped by the subsystem they have in other AGORA2 strains.

- H2O + Lactose 6-phosphate ⇌ 6-Phospho-D-galactose + beta D-glucose in the cytoplasm. 6-phospho-beta-galactosidase (EC 3.2.1.85), encoded by 321967.8.peg.8.
- 6-Phospho-D-galactose ⇌ D-Tagatose 6-phosphate in the cytoplasm. galactose-6-phosphate isomerase (EC 5.3.1.26), encoded by 321967.8.peg.672 and 321967.8.peg.673.
- ATP + D-Galactose → ADP + D-galactopyranose 1-phosphate + H+ in the cytoplasm. Galactokinase (EC 2.7.1.6), encoded by 321967.8.peg.658.
- D-galactopyranose 1-phosphate + H+ + UTP ⇌ Diphosphate + UDP-D-galactose(2-) in the cytoplasm. Galactose-1-Phosphate Uridylyltransferase (EC 2.7.7.10, 2.7.7.64), encoded by 321967.8.peg.660.
- UDPglucose ⇌ UDP-D-galactose(2-) in the cytoplasm. UDPglucose 4-Epimerase (EC 5.1.3.2), encoded by 321967.8.peg.1965 or 321967.8.peg.659.
- D-Glucose 1-phosphate + H+ + UTP ⇌ Diphosphate + UDPglucose in the cytoplasm. UTP-Glucose-1-Phosphate Uridylyltransferase (EC 2.7.7.9), encoded by 321967.8.peg.1050.
- ATP + D-tagatose → ADP + H+ + D-Tagatose 1-phosphate in the cytoplasm. Ketohexokinase (D-Tagatose), no gene assigned.
- D-Tagatose 1-phosphate ⇌ Dihydroxyacetone phosphate + D-Glyceraldehyde in the cytoplasm. D-Tagatose 1-Phosphate D-Glyceraldehyde-3-Phosphate-Lyase, no gene assigned.

Genes: 321967.8.peg.8, 321967.8.peg.672, 321967.8.peg.673, 321967.8.peg.658, 321967.8.peg.660, 321967.8.peg.1050, 321967.8.peg.1965, 321967.8.peg.659

Subsystem: Galactose metabolism